KBase model GCF_000025645.1: Nicotinate and nicotinamide metabolism
Organism: Thermoanaerobacter thermocopriae
13 reactions and 7 genes.
The model file names no subsystems; reactions are grouped by the subsystem or pathway that their identifiers have in BiGG, VMH, KEGG or MetaCyc, so a group may be only a fragment of its pathway.

reaction | equation | compartment | EC | gene rule | PMID
Nicotinamide ribonucleotide phosphohydrolase | H2O + Nicotinamide ribonucleotide => Phosphate + N-Ribosylnicotinamide | cytosol | 3.1.3.5 | THIT_RS01555 | -
N-Ribosylnicotinamide:orthophosphate ribosyltransferase | Phosphate + N-Ribosylnicotinamide <=> H+ + Nicotinamide + Ribose 1-phosphate | cytosol | 2.4.2.1 | THIT_RS07715 | -
Nicotinamide amidohydrolase | H2O + Nicotinamide => NH3 + Niacin | cytosol | 3.5.1.19, 3.5.1.4 | THIT_RS08265 | -
Nicotinate D-ribonucleoside:orthophosphate ribosyltransferase | Phosphate + Nicotinate D-ribonucleoside <=> H+ + Niacin + Ribose 1-phosphate | cytosol | 2.4.2.1 | THIT_RS07715 | -
Nicotinate D-ribonucleotide:diphosphate phosphoribosyltransferase | PPi + Nicotinate ribonucleotide <=> PRPP + Niacin | cytosol | 2.4.2.11 | THIT_RS04070 | -
Nicotinate-nucleotide:pyrophosphate phosphoribosyltransferase (carboxylating) | H+ + PRPP + Quinolinate => CO2 + PPi + Nicotinate ribonucleotide | cytosol | 2.4.2.19 | - | -
Nicotinate D-ribonucleotide phosphohydrolase | H2O + Nicotinate ribonucleotide => Phosphate + Nicotinate D-ribonucleoside | cytosol | 3.1.3.5 | THIT_RS01555 | -
ATP:nicotinamide-nucleotide adenylyltransferase | ATP + Nicotinate ribonucleotide <=> PPi + Deamido-NAD | cytosol | 2.7.7.1, 2.7.7.18 | THIT_RS04285 | -
Deamido-NAD+:L-glutamine amido-ligase (AMP-forming) | H2O + ATP + L-Glutamine + Deamido-NAD => NAD + PPi + AMP + L-Glutamate + 2 H+ | cytosol | 6.3.5.1 | THIT_RS03175 | -
deamido-NAD+:ammonia ligase (AMP-forming) | ATP + NH3 + Deamido-NAD => NAD + PPi + AMP + 2 H+ | cytosol | 6.3.1.5, 6.3.5.1 | THIT_RS03175 | -
ATP:NAD+ 2'-phosphotransferase | ATP + NAD <=> NADP + ADP + H+ | cytosol | 2.7.1.23 | THIT_RS05465 | -
L-aspartate:oxygen oxidoreductase | O2 + L-Aspartate => H2O2 + H+ + Iminoaspartate | cytosol | 1.4.3.16 | - | -
glycerone phosphate:iminosuccinate alkyltransferase (cyclizing) | Glycerone-phosphate + Iminoaspartate => 2 H2O + Phosphate + Quinolinate | cytosol | 2.5.1.72 | - | -